GCA_002925905.1 (dienerlab/2026_strain_course): adenosylcobalamin biosynthesis from adenosylcobinamide-GDP I
Organism: an organism or community that the file does not name
6 reactions and 3 genes.

reaction | equation | compartment | EC | gene rule | PMID
rxn02897_c0: Nicotinate-nucleotide:dimethylbenzimidazole phospho-D-ribosyltransferase | Nicotinate ribonucleotide + Dimethylbenzimidazole <-> H+ + Niacin + alpha-Ribazole 5'-phosphate | cytosol | 2.4.2.21 | PRDB01000015_1_183 | -
rxn03150_c0: alpha-ribazole 5-phosphate phosphatase | H2O + alpha-Ribazole 5'-phosphate -> Phosphate + alpha-Ribazole | cytosol | 3.1.3.73 | PRDB01000008_1_97 | -
rxn03538_c0: Adenosylcobalamin 5'-phosphate synthase | alpha-Ribazole + Adenosylcobinamide-GDP <-> H+ + GMP + Calomide | cytosol | 2.7.8.26 | PRDB01000002_1_544 | -
rxn10582_c0: Nicotinate-nucleotide 5-hydroxybenzimidazole phosphoribosyltransferase | Nicotinate ribonucleotide + 5-hydroxybenzimidazole -> H+ + Niacin + N1-(5-Phospho-alpha-D-ribosyl)-5-hydroxybenzimidazole | cytosol | 2.4.2.21 | PRDB01000015_1_183 | -
rxn46006_c0: adenosylcobinamide-GDP ribazoletransferase | Adenosylcobinamide-GDP + N1-(5-Phospho-alpha-D-ribosyl)-5-hydroxybenzimidazole -> H+ + GMP + Coalpha-[alpha-(5-hydroxybenzimidazolyl)]-Cobeta-adenosylcobamide 5'-phosphate | cytosol | 2.7.8.26 | PRDB01000002_1_544 | -
rxn48494_c0: adenosylcobalamin/?-ribazole phosphatase | H2O + Coalpha-[alpha-(5-hydroxybenzimidazolyl)]-Cobeta-adenosylcobamide 5'-phosphate -> Phosphate + Coalpha-[alpha-(5-hydroxybenzimidazolyl)]-Cobeta-adenosylcobamide | cytosol | 3.1.3.73 | PRDB01000008_1_97 | -